Arginine and proline metabolism in an organism or community that the file does not name
Subsystem of SRR9275390.asm1 (Gibbons-Lab/2021_microbiome_course_data), a genome-scale metabolic model of an organism or community that the file does not name. It holds 32 reactions and 20 genes.
The model file names no subsystems; reactions are grouped by the subsystem or pathway that their identifiers have in BiGG, VMH, KEGG or MetaCyc, so a group may be only a fragment of its pathway.

1. Aminobutyraldehyde dehydrogenase (ABUTD), EC 1.2.1.-, 1.2.1.19, 1.2.1.3
   4-Aminobutanal + H2O + Nicotinamide adenine dinucleotide => 4-Aminobutanoate + 2 H+ + Nicotinamide adenine dinucleotide - reduced  (cytosol)
   Genes: k141_39_95
   Rhea 19105, 19106; KEGG R02549; MetaNetX MNXR95191

2. 4-aminobutyrate transaminase (ABTA), EC 2.6.1.19
   4-Aminobutanoate + 2-Oxoglutarate => L-Glutamate + Succinic semialdehyde  (cytosol)
   Genes: k141_33_42 or k141_39_154
   Rhea 23352, 23353; KEGG R01648; MetaNetX MNXR95186

3. N-acetylglutamate synthase (ACGS), EC 2.3.1.1
   Acetyl-CoA + L-Glutamate => N-Acetyl-L-glutamate + Coenzyme A + H+  (cytosol)
   Genes: k141_39_152
   Rhea 24292, 24293; KEGG R00259; MetaNetX MNXR95259

4. Acetylglutamate kinase (ACGK), EC 2.7.2.8
   N-Acetyl-L-glutamate + ATP => N-Acetyl-L-glutamyl 5-phosphate + ADP  (cytosol)
   Genes: k141_39_153
   Rhea 14629, 14630; KEGG R02649; MetaNetX MNXR95256

5. N-acetyl-g-glutamyl-phosphate reductase (AGPR), EC 1.2.1.38
   N-Acetyl-L-glutamate 5-semialdehyde + Nicotinamide adenine dinucleotide phosphate + Phosphate <=> N-Acetyl-L-glutamyl 5-phosphate + H+ + Nicotinamide adenine dinucleotide phosphate - reduced  (cytosol)
   Genes: k141_39_151
   Rhea 21588, 21589; KEGG R03443; MetaNetX MNXR95530

6. Acetylornithine transaminase (ACOTA), EC 2.6.1.11
   N2-Acetyl-L-ornithine + 2-Oxoglutarate <=> N-Acetyl-L-glutamate 5-semialdehyde + L-Glutamate  (cytosol)
   Genes: k141_39_154
   Rhea 18049, 18050; KEGG R02283; MetaNetX MNXR95388

7. Glutamate 5-kinase (GLU5K), EC 2.7.2.11
   ATP + L-Glutamate => ADP + L-Glutamate 5-phosphate  (cytosol)
   Genes: k141_39_183 or k141_6_6
   Rhea 14877, 14878; KEGG R00239; MetaNetX MNXR100277

8. Glutamate-5-semialdehyde dehydrogenase (G5SD), EC 1.2.1.41
   L-Glutamate 5-phosphate + H+ + Nicotinamide adenine dinucleotide phosphate - reduced => L-Glutamate 5-semialdehyde + Nicotinamide adenine dinucleotide phosphate + Phosphate  (cytosol)
   Genes: k141_39_183
   Rhea 19541, 19542; KEGG R03313; MetaNetX MNXR99896

9. L-glutamate 5-semialdehyde dehydratase (spontaneous) (G5SADs)
   L-Glutamate 5-semialdehyde => 1-Pyrroline-5-carboxylate + H2O + H+  (cytosol)
   Genes: none (spontaneous)
   Rhea 28234, 28235; KEGG R03314; MetaNetX MNXR99897

10. Pyrroline-5-carboxylate reductase (P5CR), EC 1.5.1.2
   1-Pyrroline-5-carboxylate + 2 H+ + Nicotinamide adenine dinucleotide phosphate - reduced => Nicotinamide adenine dinucleotide phosphate + L-Proline  (cytosol)
   Genes: k141_35_38
   Rhea 14109, 14110; KEGG R01251; MetaNetX MNXR102302

11. Pyrroline-5-carboxylate reductase(nadh) (P5CRx), EC 1.5.1.2, 1.5.99.8
   1-Pyrroline-5-carboxylate + 2 H+ + Nicotinamide adenine dinucleotide - reduced => Nicotinamide adenine dinucleotide + L-Proline  (cytosol)
   Genes: k141_35_38
   Rhea 14105, 14106; KEGG R01248; MetaNetX MNXR102303

12. Ornithine transaminase (ORNTA), EC 2.6.1.13
   2-Oxoglutarate + Ornithine <=> L-Glutamate 5-semialdehyde + L-Glutamate  (cytosol)
   Genes: k141_39_154
   Rhea 25160, 25161; KEGG R00667; MetaNetX MNXR102220

13. Glutamate 5 semialdehyde dehydrogenase (G5SD2), EC 1.2.1.41
   L-Glutamate 5-phosphate + H+ + Nicotinamide adenine dinucleotide - reduced => L-Glutamate 5-semialdehyde + Nicotinamide adenine dinucleotide + Phosphate  (cytosol)
   Genes: k141_39_183
   MetaNetX MNXR99898

14. Succinate-semialdehyde dehydrogenase (NAD) (SSALx), EC 1.2.1.16, 1.2.1.24
   H2O + Nicotinamide adenine dinucleotide + Succinic semialdehyde => 2 H+ + Nicotinamide adenine dinucleotide - reduced + Succinate  (cytosol)
   Genes: k141_28_24 or k141_39_95
   Rhea 13217, 13218; KEGG R00713; MetaNetX MNXR104540

15. Succinate-semialdehyde dehydrogenase (NADP) (SSALy), EC 1.2.1.16, 1.2.1.79
   H2O + Nicotinamide adenine dinucleotide phosphate + Succinic semialdehyde => 2 H+ + Nicotinamide adenine dinucleotide phosphate - reduced + Succinate  (cytosol)
   Genes: k141_28_24 or k141_39_95
   Rhea 13213, 13214; KEGG R00714; MetaNetX MNXR104541

16. Acetylornithine deacetylase (ACODA), EC 3.5.1.14, 3.5.1.16
   N2-Acetyl-L-ornithine + H2O => Acetate + Ornithine  (cytosol)
   Genes: k141_39_152
   Rhea 15941, 15942; KEGG R00669; MetaNetX MNXR95377

17. Ornithine carbamoyltransferase (OCBT), EC 2.1.3.3
   Carbamoyl phosphate + Ornithine <=> L-Citrulline + H+ + Phosphate  (cytosol)
   Genes: k141_39_155
   Rhea 19513, 19514; KEGG R01398; MetaNetX MNXR102137

18. Argininosuccinate synthase (ARGSS), EC 6.3.4.5
   L-Aspartate + ATP + L-Citrulline => AMP + N(omega)-(L-Arginino)succinate + H+ + Diphosphate  (cytosol)
   Genes: k141_39_157 or k141_39_158
   Rhea 10932, 10933; KEGG R01954; MetaNetX MNXR138060

19. Argininosuccinate lyase (ARGSL), EC 4.3.2.1
   N(omega)-(L-Arginino)succinate <=> L-Arginine + Fumarate  (cytosol)
   Genes: k141_25_48 or k141_39_157 or k141_39_158
   Rhea 24020, 24021; KEGG R01086; MetaNetX MNXR138059

20. L Arginine pyruvate transaminase (ARUH), EC 2.6.1.84
   L-Arginine + Pyruvate <=> 2-Oxoarginine + L-Alanine  (cytosol)
   Genes: k141_33_28
   Rhea 13833, 13834; KEGG R08197; MetaNetX MNXR96038

21. Adenosylmethionine decarboxylase (ADMDC), EC 4.1.1.50
   S-Adenosyl-L-methionine + H+ => S-Adenosylmethioninamine + CO2  (cytosol)
   Rhea 15981, 15982; KEGG R00178; MetaNetX MNXR95455

22. Spermidine synthase (SPMS), EC 2.5.1.16
   S-Adenosylmethioninamine + Putrescine => 5-Methylthioadenosine + H+ + Spermidine  (cytosol)
   Rhea 12721, 12722; KEGG R01920; MetaNetX MNXR95860

23. Methylthioadenosine nucleosidase (MTAN), EC 3.2.2.16, 3.2.2.9
   5-Methylthioadenosine + H2O => 5-Methylthio-D-ribose + Adenine  (cytosol)
   Genes: k141_17_133
   Rhea 13617, 13618; KEGG R01401; MetaNetX MNXR101744

24. 5-methylthioribose kinase (MTRK), EC 2.7.1.100
   5-Methylthio-D-ribose + ATP => 5-Methylthio-5-deoxy-D-ribose 1-phosphate + ADP + H+  (cytosol)
   Rhea 22312, 22313; KEGG R04143; MetaNetX MNXR101760

25. 5-methylthioribose-1-phosphate isomerase (MTRI), EC 5.3.1.23
   5-Methylthio-5-deoxy-D-ribose 1-phosphate <=> 5-Methylthio-5-deoxy-D-ribulose 1-phosphate  (cytosol)
   Rhea 19989, 19990; KEGG R04420; MetaNetX MNXR101759

26. 5-Methylthio-5-deoxy-D-ribulose 1-phosphate dehydratase (MDRPD), EC 4.2.1.109
   5-Methylthio-5-deoxy-D-ribulose 1-phosphate => 2,3-diketo-5-methylthio-1-phosphopentane + H2O  (cytosol)
   Rhea 15549, 15550; KEGG R07392; MetaNetX MNXR125830

27. Carbamoyl-phosphate synthase (glutamine-hydrolysing) (CBPS), EC 6.3.5.5
   2 ATP + L-Glutamine + H2O + Bicarbonate => 2 ADP + Carbamoyl phosphate + L-Glutamate + 2 H+ + Phosphate  (cytosol)
   Genes: k141_10_22 or k141_18_25 or k141_18_26 or (k141_18_25 and k141_18_26)
   Rhea 18633, 18634; KEGG R00575; MetaNetX MNXR96485

28. L erythro 4 Hydroxyglutamate2 oxoglutarate aminotransferase (EHGLAT), EC 2.6.1.23
   2-Oxoglutarate + L erythro 4 Hydroxyglutamate => 4 Hydroxy 2 oxoglutarate + L-Glutamate  (cytosol)
   Genes: k141_33_28 or k141_6_5
   MetaNetX MNXR97908

29. L hydroxyproline reductase  NAD (HPROa), EC 1.5.1.12, 1.5.1.2
   L 1 Pyrroline 3 hydroxy 5 carboxylate + 2 H+ + Nicotinamide adenine dinucleotide - reduced => Trans 4 Hydroxy L proline + Nicotinamide adenine dinucleotide  (cytosol)
   Genes: k141_35_38
   KEGG R03291; MetaNetX MNXR100698

30. L hydroxyproline reductase  NADP (HPROb), EC 1.5.1.12, 1.5.1.2
   L 1 Pyrroline 3 hydroxy 5 carboxylate + 2 H+ + Nicotinamide adenine dinucleotide phosphate - reduced <=> Trans 4 Hydroxy L proline + Nicotinamide adenine dinucleotide phosphate  (cytosol)
   Genes: k141_35_38
   KEGG R03293; MetaNetX MNXR100699

31. Trans-4-Hydroxy-L-proline:NAD+ 5-oxidoreductase Arginine and proline metabolism EC:1.5.1.2 (HPROx), EC 1.5.1.12
   Trans 4 Hydroxy L proline + Nicotinamide adenine dinucleotide <=> L 1 Pyrroline 3 hydroxy 5 carboxylate + 2 H+ + Nicotinamide adenine dinucleotide - reduced  (cytosol)
   Genes: k141_35_38
   KEGG R03291; MetaNetX MNXR100698

32. PY5CDHE
   L 1 Pyrroline 3 hydroxy 5 carboxylate + 2 H2O + Nicotinamide adenine dinucleotide phosphate => L erythro 4 Hydroxyglutamate + H+ + Nicotinamide adenine dinucleotide phosphate - reduced  (cytosol)